One subsystem of KBase model GCF_000284155.1, a genome-scale metabolic model of Rickettsia australis str. Cutlack: 11 reactions and 2 genes.
The model file names no subsystems; reactions are grouped by the subsystem or pathway that their identifiers have in BiGG, VMH, KEGG or MetaCyc, so a group may be only a fragment of its pathway.

- CoA + apo-ACP ⇌ Adenosine 3-5-bisphosphate + ACP in the cytosol. CoA:apo-[acyl-carrier-protein] pantetheinephosphotransferase (EC 2.7.8.-, 2.7.8.7), encoded by MC5_RS03210.
- Adenosine 3-5-bisphosphate + 2 H+ + Phosphopantetheine → H2O + CoA in the cytosol. acyl carrier protein synthase, mitochondrial, no gene assigned.
- NADPH + H+ + ALCTT → NADP + 2,3-Dihydroxy-isovalerate in the cytosol. 2,3-Dihydroxy-3-methylbutanoate:NADP+ oxidoreductase (isomerizing) (EC 1.1.1.86), no gene assigned.
- 2,3-Dihydroxy-isovalerate → H2O + 3-Methyl-2-oxobutanoate in the cytosol. 2,3-Dihydroxy-3-methylbutanoate hydro-lyase (EC 4.2.1.9), no gene assigned.
- H2O + 3-Methyl-2-oxobutanoate + 5-10-Methylenetetrahydrofolate → Tetrahydrofolate + 2-Dehydropantoate in the cytosol. 5,10-Methylenetetrahydrofolate:3-methyl-2-oxobutanoate hydroxymethyltransferase (EC 2.1.2.11), no gene assigned.
- NADPH + H+ + 2-Dehydropantoate → NADP + Pantoate in the cytosol. (R)-Pantoate:NADP+ 2-oxidoreductase (EC 1.1.1.169), no gene assigned.
- ATP + PAN → ADP + H+ + 4-phosphopantothenate in the cytosol. ATP:pantothenate 4'-phosphotransferase (EC 2.7.1.33), no gene assigned.
- ATP + L-Cysteine + 4-phosphopantothenate → PPi + AMP + 2 H+ + (R)-4'-Phosphopantothenoyl-L-cysteine in the cytosol. (R)-4'-Phosphopantothenate:L-cysteine ligase (EC 6.3.2.5, 6.3.2.51), no gene assigned.
- H+ + (R)-4'-Phosphopantothenoyl-L-cysteine → CO2 + Phosphopantetheine in the cytosol. N-[(R)-4'-Phosphopantothenoyl]-L-cysteine carboxy-lyase (EC 4.1.1.36), no gene assigned.
- ATP + Phosphopantetheine → PPi + Dephospho-CoA in the cytosol. ATP:pantetheine-4'-phosphate adenylyltransferase (EC 2.7.7.3), no gene assigned.
- ATP + Dephospho-CoA → ADP + CoA + H+ in the cytosol. ATP:dephospho-CoA 3'-phosphotransferase (EC 2.7.1.24), encoded by MC5_RS01840.

Genes: MC5_RS01840, MC5_RS03210

Subsystem: Pantothenate and CoA biosynthesis